Pathway: Biosynthesis of secondary metabolites - Leptosomus discolor (cuckoo roller) (part 2 of 2)
KEGG pathway ldi01110
Organism: Leptosomus discolor (cuckoo roller) (Eukaryotes > Animals > Birds > other Telluraves)
The steps and any description are KEGG's general ones. This genome's genes are matched to them by orthology.

## Further reactions
- Phosphatidate <=> 1-Acyl-sn-glycerol 3-phosphate. Phosphatidate + CoA <=> 1-Acyl-sn-glycerol 3-phosphate + Acyl-CoA (R02241, EC 2.3.1.51). Catalysed by lysophosphatidate acyltransferase: AGPAT2 (104346760), AGPAT1 (104347065), 104352897; lysocardiolipin and lysophospholipid acyltransferase: LCLAT1 (104351817); lysophospholipid acyltransferase 1/2: MBOAT2 (104346208), MBOAT1 (104351996); lysophosphatidic acid acyltransferase / lysophosphatidylinositol acyltransferase: AGPAT3 (104349040); lysophosphatidiate acyltransferase: AGPAT5 (104349891).
- 1,2-Diacyl-sn-glycerol <=> Phosphatidate. ATP + 1,2-Diacyl-sn-glycerol <=> ADP + Phosphatidate (R02240, EC 2.7.1.107). Catalysed by diacylglycerol kinase (ATP): DGKZ (104340292), DGKK (104344305), DGKQ (104344827), DGKD (104349511), DGKE (104351160), 104352434, DGKI (104352519), DGKH (104352673), DGKB (104353258).
- Links Triacylglycerol and 1,2-Diacyl-sn-glycerol. Triacylglycerol + CoA <=> 1,2-Diacyl-sn-glycerol + Acyl-CoA (R02251, EC 2.3.1.20). Catalysed by diacylglycerol O-acyltransferase 2: 104353992.
- Phosphatidylcholine <=> (9Z,12Z,15Z)-Octadecatrienoic acid. Phosphatidylcholine + H2O <=> 1-Acyl-sn-glycero-3-phosphocholine + (9Z,12Z,15Z)-Octadecatrienoic acid (R07859, EC 3.1.1.4). Catalysed by secretory phospholipase A2: PLA2G12A (104339994), PLA2G1B (104341393), 104343277, 104347226, PLA2G10 (104349594), PLA2G12B (104349652); cytosolic phospholipase A2: 104342813, PLA2G4B (104344669), 104346976, 104347353, 104347356, PLA2G4F (104347579), PLA2G4A (104352970); calcium-independent phospholipase A2: PLA2G6 (104339793).
- Phosphatidylethanolamine <=> 1,2-Diacyl-sn-glycerol. Phosphatidylethanolamine + H2O <=> 1,2-Diacyl-sn-glycerol + Ethanolamine phosphate (R02052, EC 3.1.4.62). Catalysed by sphingomyelin synthase / ceramide phosphoethanolamine synthase / phosphatidylethanolamine phospholipase C: SGMS2 (104341400), SGMS1 (104349396); ceramide phosphoethanolamine synthase / phosphatidylethanolamine phospholipase C: SAMD8 (104351738).
- Phosphatidylethanolamine <=> Phosphatidyl-N-methylethanolamine. S-Adenosyl-L-methionine + Phosphatidylethanolamine <=> S-Adenosyl-L-homocysteine + Phosphatidyl-N-methylethanolamine (R02056, EC 2.1.1.17). Catalysed by phosphatidylethanolamine/phosphatidyl-N-methylethanolamine N-methyltransferase: PEMT (104347093).
- Phosphatidyl-N-methylethanolamine <=> Phosphatidyl-N-dimethylethanolamine. S-Adenosyl-L-methionine + Phosphatidyl-N-methylethanolamine <=> S-Adenosyl-L-homocysteine + Phosphatidyl-N-dimethylethanolamine (R03424, EC 2.1.1.71). Catalysed by phosphatidylethanolamine/phosphatidyl-N-methylethanolamine N-methyltransferase: PEMT.
- Phosphatidyl-N-dimethylethanolamine <=> Phosphatidylcholine. S-Adenosyl-L-methionine + Phosphatidyl-N-dimethylethanolamine <=> S-Adenosyl-L-homocysteine + Phosphatidylcholine (R01320, EC 2.1.1.71). Catalysed by phosphatidylethanolamine/phosphatidyl-N-methylethanolamine N-methyltransferase: PEMT.
- Phosphatidylethanolamine <=> 1,2-Diacyl-sn-glycerol. CDP-ethanolamine + 1,2-Diacyl-sn-glycerol <=> CMP + Phosphatidylethanolamine (R02057, EC 2.7.8.1). Catalysed by ethanolaminephosphotransferase: SELENOI (104347469), 104348250; choline/ethanolamine phosphotransferase: 104341361.
- Phosphatidylserine <=> Phosphatidylethanolamine. Phosphatidylethanolamine + L-Serine <=> Phosphatidylserine + Ethanolamine (R07376, EC 2.7.8.29). Catalysed by phosphatidylserine synthase 2: PTDSS2 (104352924).
- ADP <=> ATP. ATP + NDP <=> ADP + Nucleoside triphosphate (R00331, EC 2.7.4.6). Catalysed by nucleoside-diphosphate kinase: 104340184, 104346322, NME7 (104347700), NME6 (104353526); adenylate/nucleoside-diphosphate kinase: AK9 (104342014).
- L-Ornithine <=> L-Glutamate 5-semialdehyde. L-Ornithine + 2-Oxoglutarate <=> L-Glutamate 5-semialdehyde + L-Glutamate (R00667, EC 2.6.1.13). Catalysed by ornithine--oxo-acid transaminase: OAT (104346533).
- L-Glutamate 5-semialdehyde <=> L-Glutamyl 5-phosphate. L-Glutamate 5-semialdehyde + Orthophosphate + NADP+ <=> L-Glutamyl 5-phosphate + NADPH + H+ (R03313, EC 1.2.1.41). Catalysed by delta-1-pyrroline-5-carboxylate synthetase: ALDH18A1.
- L-Ornithine <=> Putrescine. L-Ornithine <=> Putrescine + CO2 (R00670, EC 4.1.1.17). Catalysed by ornithine decarboxylase: ODC1 (104347339).
- N-Methylputrescine <=> 1-Methylpyrrolinium. N-Methylputrescine + Oxygen + H+ <=> 1-Methylpyrrolinium + Hydrogen peroxide + Ammonia (R04027, EC 1.4.3.21). Catalysed by primary-amine oxidase: 104352708.
- S-Adenosylmethioninamine + Putrescine <=> Spermidine. S-Adenosylmethioninamine + Putrescine <=> 5'-Methylthioadenosine + Spermidine (R01920, EC 2.5.1.16). Catalysed by spermidine synthase: SRM (104341313).
- sn-Glycerol 3-phosphate <=> Glycerone phosphate. sn-Glycerol 3-phosphate + NAD+ <=> Glycerone phosphate + NADH + H+ (R00842, EC 1.1.1.8). Catalysed by glycerol-3-phosphate dehydrogenase (NAD+): GPD1L (104341013), 104345398, GPD1 (104353902).
- sn-Glycerol 3-phosphate <=> Glycerone phosphate. sn-Glycerol 3-phosphate + FAD <=> Glycerone phosphate + FADH2 (R00848, EC 1.1.5.3). Catalysed by glycerol-3-phosphate dehydrogenase: GPD2 (104340644).
- sn-Glycerol 3-phosphate <=> 1-Acyl-sn-glycerol 3-phosphate. sn-Glycerol 3-phosphate + Acyl-CoA <=> 1-Acyl-sn-glycerol 3-phosphate + CoA (R00851, EC 2.3.1.15). Catalysed by glycerol-3-phosphate O-acyltransferase 1/2: GPAM (104347342); glycerol-3-phosphate O-acyltransferase 3/4: 104346888, GPAT4 (104347867), 104354662.
- D-Ribulose 5-phosphate <=> D-Xylulose 5-phosphate (R01529, EC 5.1.3.1). Catalysed by ribulose-phosphate 3-epimerase: RPE (104346451).
- 4-Hydroxy-3-polyprenylbenzoate <=> 3,4-Dihydroxy-5-polyprenylbenzoate. 4-Hydroxy-3-polyprenylbenzoate + 2 Reduced [2Fe-2S] ferredoxin + Oxygen + 2 H+ <=> 3,4-Dihydroxy-5-polyprenylbenzoate + 2 Oxidized [2Fe-2S] ferredoxin + H2O (R08770, EC 1.14.15.45). Catalysed by 4-hydroxy-3-polyprenylbenzoate 5-hydroxylase / 2-methoxy-6-polyprenylphenol 4-hydroxylase: COQ6 (104344079).
- 3,4-Dihydroxy-5-polyprenylbenzoate <=> 3-Methoxy-4-hydroxy-5-polyprenylbenzoate. 3,4-Dihydroxy-5-polyprenylbenzoate + S-Adenosyl-L-methionine <=> 3-Methoxy-4-hydroxy-5-polyprenylbenzoate + S-Adenosyl-L-homocysteine (R08771, EC 2.1.1.114). Catalysed by polyprenyldihydroxybenzoate methyltransferase / 3-demethylubiquinol 3-O-methyltransferase: COQ3 (104341019).
- 3-Methoxy-4-hydroxy-5-polyprenylbenzoate <=> 2-Polyprenyl-6-methoxyphenol. 3-Methoxy-4-hydroxy-5-polyprenylbenzoate <=> 2-Polyprenyl-6-methoxyphenol + CO2 (R08772, EC 4.1.1.130). Catalysed by 4-hydroxy-3-methoxy-5-polyprenylbenzoate decarboxylase: COQ4 (104353532).
- 2-Polyprenyl-6-methoxyphenol <=> 2-Polyprenyl-6-methoxy-1,4-benzoquinone. 2-Polyprenyl-6-methoxyphenol + Oxygen <=> 2-Polyprenyl-6-methoxy-1,4-benzoquinone + H2O (R08773, EC 1.14.13.-). Catalysed by 4-hydroxy-3-polyprenylbenzoate 5-hydroxylase / 2-methoxy-6-polyprenylphenol 4-hydroxylase: COQ6.
- 2-Polyprenyl-3-methyl-6-methoxy-1,4-benzoquinone <=> 2-Polyprenyl-3-methyl-5-hydroxy-6-methoxy-1,4-benzoquinone. 2-Polyprenyl-3-methyl-6-methoxy-1,4-benzoquinone + Reduced acceptor + Oxygen <=> 2-Polyprenyl-3-methyl-5-hydroxy-6-methoxy-1,4-benzoquinone + Acceptor + H2O (R08775, EC 1.14.13.-). Catalysed by 3-demethoxyubiquinol 3-hydroxylase: COQ7.
- 2-Polyprenyl-3-methyl-5-hydroxy-6-methoxy-1,4-benzoquinone <=> Ubiquinone. 2-Polyprenyl-3-methyl-5-hydroxy-6-methoxy-1,4-benzoquinone + S-Adenosyl-L-methionine <=> Ubiquinone + S-Adenosyl-L-homocysteine (R08781, EC 2.1.1.64). Catalysed by polyprenyldihydroxybenzoate methyltransferase / 3-demethylubiquinol 3-O-methyltransferase: COQ3.
- 2-Polyprenyl-3-methyl-6-methoxy-1,4-benzoquinone <=> 2-Polyprenyl-3-methyl-5-hydroxy-6-methoxy-1,4-benzoquinone. 2-Polyprenyl-3-methyl-6-methoxy-1,4-benzoquinone + NADH + Oxygen <=> 2-Polyprenyl-3-methyl-5-hydroxy-6-methoxy-1,4-benzoquinone + NAD+ + H2O (R13408, EC 1.14.13.253). Catalysed by 3-demethoxyubiquinone 3-hydroxylase (NADH): COQ7.
- D-Fructose 6-phosphate <=> D-Fructose 1,6-bisphosphate. ATP + D-Fructose 6-phosphate <=> ADP + D-Fructose 1,6-bisphosphate (R00756, EC 2.7.1.11). Catalysed by 6-phosphofructokinase 1: PFKL (104345750), PFKP (104346550).
- D-Fructose 1,6-bisphosphate <=> Glycerone phosphate + D-Glyceraldehyde 3-phosphate (R01068, EC 4.1.2.13). Catalysed by fructose-bisphosphate aldolase, class I: ALDOB (104346695), ALDOC (104348219).
- D-Glyceraldehyde 3-phosphate <=> Glycerone phosphate (R01015, EC 5.3.1.1). Catalysed by triosephosphate isomerase (TIM): TPI1 (104341380).
- D-Glyceraldehyde 3-phosphate <=> 3-Phospho-D-glyceroyl phosphate. D-Glyceraldehyde 3-phosphate + Orthophosphate + NAD+ <=> 3-Phospho-D-glyceroyl phosphate + NADH + H+ (R01061, EC 1.2.1.12). Catalysed by glyceraldehyde 3-phosphate dehydrogenase (phosphorylating): GAPDH (104345675).
- D-Glyceraldehyde 3-phosphate + D-Fructose 6-phosphate <=> D-Erythrose 4-phosphate + D-Xylulose 5-phosphate. D-Fructose 6-phosphate + D-Glyceraldehyde 3-phosphate <=> D-Erythrose 4-phosphate + D-Xylulose 5-phosphate (R01067, EC 2.2.1.1). Catalysed by transketolase: TKT (104349420).
- D-Glyceraldehyde 3-phosphate + Sedoheptulose 7-phosphate <=> D-Xylulose 5-phosphate + D-Ribose 5-phosphate. Sedoheptulose 7-phosphate + D-Glyceraldehyde 3-phosphate <=> D-Ribose 5-phosphate + D-Xylulose 5-phosphate (R01641, EC 2.2.1.1). Catalysed by transketolase: TKT.
- D-Ribose 5-phosphate <=> 5-Phospho-alpha-D-ribose 1-diphosphate. ATP + D-Ribose 5-phosphate <=> AMP + 5-Phospho-alpha-D-ribose 1-diphosphate (R01049, EC 2.7.6.1). Catalysed by ribose-phosphate pyrophosphokinase: PRPS2 (104341542).
- D-Ribose 5-phosphate <=> D-Ribulose 5-phosphate (R01056, EC 5.3.1.6). Catalysed by ribose 5-phosphate isomerase A: RPIA (104351618).
- D-Glyceraldehyde 3-phosphate + Sedoheptulose 7-phosphate <=> D-Erythrose 4-phosphate + D-Fructose 6-phosphate. Sedoheptulose 7-phosphate + D-Glyceraldehyde 3-phosphate <=> D-Erythrose 4-phosphate + D-Fructose 6-phosphate (R08575, EC 2.2.1.2). Catalysed by transaldolase: TALDO1 (104345652).
- D-Fructose 6-phosphate <=> D-Fructose 1,6-bisphosphate. D-Fructose 1,6-bisphosphate + H2O <=> D-Fructose 6-phosphate + Orthophosphate (R00762, EC 3.1.3.11). Catalysed by fructose-1,6-bisphosphatase I: FBP2 (104353911), FBP1 (104353928).
- L-2-Aminoadipate <=> 2-Oxoadipate. L-2-Aminoadipate + 2-Oxoglutarate <=> 2-Oxoadipate + L-Glutamate (R01939, EC 2.6.1.39). Catalysed by kynurenine/2-aminoadipate aminotransferase: AADAT (104351047).
- 2-Oxoadipate <=> Glutaryl-CoA. 2-Oxoadipate + CoA + NAD+ <=> Glutaryl-CoA + CO2 + NADH + H+ (R01933, EC 1.2.1.-). Catalysed by dihydrolipoyl dehydrogenase: DLD; 2-oxoglutarate dehydrogenase E2 component (dihydrolipoamide succinyltransferase): DLST; 2-oxoadipate dehydrogenase E1 component: DHTKD1 (104340428).
- L-2-Aminoadipate 6-semialdehyde <=> N6-(L-1,3-Dicarboxypropyl)-L-lysine. N6-(L-1,3-Dicarboxypropyl)-L-lysine + NAD+ + H2O <=> L-Glutamate + L-2-Aminoadipate 6-semialdehyde + NADH + H+ (R02313, EC 1.5.1.9). Catalysed by alpha-aminoadipic semialdehyde synthase: AASS (104342779).
- N6-(L-1,3-Dicarboxypropyl)-L-lysine <=> L-Lysine. N6-(L-1,3-Dicarboxypropyl)-L-lysine + NADP+ + H2O <=> L-Lysine + 2-Oxoglutarate + NADPH + H+ (R00716, EC 1.5.1.8). Catalysed by alpha-aminoadipic semialdehyde synthase: AASS.
- L-2-Aminoadipate <=> L-2-Aminoadipate 6-semialdehyde. L-2-Aminoadipate 6-semialdehyde + NAD+ + H2O <=> L-2-Aminoadipate + NADH + H+ (R03102, EC 1.2.1.31). Catalysed by aldehyde dehydrogenase family 7 member A1: ALDH7A1.
- L-2-Aminoadipate <=> L-2-Aminoadipate 6-semialdehyde. L-2-Aminoadipate 6-semialdehyde + NADP+ + H2O <=> L-2-Aminoadipate + NADPH + H+ (R03103, EC 1.2.1.31). Catalysed by aldehyde dehydrogenase family 7 member A1: ALDH7A1.
- Cephalosporin C <=> (7R)-7-(5-Carboxy-5-oxopentanoyl)aminocephalosporinate. Cephalosporin C + H2O + Oxygen <=> (7R)-7-(5-Carboxy-5-oxopentanoyl)aminocephalosporinate + Ammonia + Hydrogen peroxide (R07400, EC 1.4.3.3). Catalysed by D-amino-acid oxidase: DAO (104343878).
- S-Adenosyl-L-methionine <=> S-Adenosylmethioninamine. S-Adenosyl-L-methionine + H+ <=> S-Adenosylmethioninamine + CO2 (R00178, EC 4.1.1.50). Catalysed by S-adenosylmethionine decarboxylase: AMD1 (104343042).
- L-Arginine <=> Urea + L-Ornithine. L-Arginine + H2O <=> L-Ornithine + Urea (R00551, EC 3.5.3.1). Catalysed by arginase: ARG2 (104342765).
- L-Arginine <=> L-Citrulline. 2 L-Arginine + 4 Oxygen + 3 NADPH + 3 H+ <=> 2 Nitric oxide + 2 L-Citrulline + 3 NADP+ + 4 H2O (R00557, EC 1.14.13.39). Catalysed by nitric-oxide synthase, brain: NOS1 (104350797); nitric-oxide synthase, inducible: NOS2 (104345493).
- L-Arginine <=> Agmatine. L-Arginine <=> Agmatine + CO2 (R00566, EC 4.1.1.19). Catalysed by arginine decarboxylase: AZIN2 (104344281).
- Propanoyl-CoA <=> (S)-Methylmalonyl-CoA. ATP + Propanoyl-CoA + HCO3- <=> ADP + Orthophosphate + (S)-Methylmalonyl-CoA (R01859, EC 6.4.1.3). Catalysed by propionyl-CoA carboxylase beta subunit: PCCB (104348926).
- Isocitrate <=> 2-Oxoglutarate. Isocitrate + NAD+ <=> 2-Oxoglutarate + CO2 + NADH + H+ (R00709, EC 1.1.1.41). Catalysed by isocitrate dehydrogenase (NAD+): IDH3A (104354653).
- Isocitrate <=> Oxalosuccinate. Isocitrate + NADP+ <=> Oxalosuccinate + NADPH + H+ (R01899, EC 1.1.1.42). Catalysed by isocitrate dehydrogenase: IDH1 (104345801).
- Oxalosuccinate <=> 2-Oxoglutarate. Oxalosuccinate <=> 2-Oxoglutarate + CO2 (R00268, EC 1.1.1.42). Catalysed by isocitrate dehydrogenase: IDH1.
- (S)-Malate <=> Fumarate. (S)-Malate <=> Fumarate + H2O (R01082, EC 4.2.1.2). Catalysed by fumarate hydratase, class II: FH (104352596).
- D-Glucose 1-phosphate <=> alpha-D-Glucose 6-phosphate (R00959, EC 5.4.2.2). Catalysed by phosphoglucomutase: PGM1 (104352090); phosphoglucomutase / phosphopentomutase: PGM2 (104340561).
- alpha-D-Glucose 6-phosphate <=> beta-D-Glucose 6-phosphate (R02739, EC 5.3.1.9). Catalysed by glucose-6-phosphate isomerase: GPI (104340354).
- beta-D-Glucose 6-phosphate <=> D-Glucono-1,5-lactone 6-phosphate. beta-D-Glucose 6-phosphate + NADP+ <=> D-Glucono-1,5-lactone 6-phosphate + NADPH + H+ (R02736, EC 1.1.1.363, 1.1.1.49). Catalysed by hexose-6-phosphate dehydrogenase: H6PD (104350193).
- D-Glucono-1,5-lactone 6-phosphate <=> 6-Phospho-D-gluconate. D-Glucono-1,5-lactone 6-phosphate + H2O <=> 6-Phospho-D-gluconate (R02035, EC 3.1.1.31). Catalysed by hexose-6-phosphate dehydrogenase: H6PD.
- 6-Phospho-D-gluconate <=> D-Ribulose 5-phosphate. 6-Phospho-D-gluconate + NADP+ <=> D-Ribulose 5-phosphate + CO2 + NADPH + H+ (R01528, EC 1.1.1.44). Catalysed by 6-phosphogluconate dehydrogenase: PGD (104347971).
- 6-Phospho-D-gluconate <=> D-Ribulose 5-phosphate. 6-Phospho-D-gluconate + NAD+ <=> D-Ribulose 5-phosphate + CO2 + NADH + H+ (R10221, EC 1.1.1.343). Catalysed by 6-phosphogluconate dehydrogenase: PGD.
- alpha-D-Glucose 6-phosphate <=> beta-D-Fructose 6-phosphate (R02740, EC 5.3.1.9). Catalysed by glucose-6-phosphate isomerase: GPI.
- alpha-D-Glucose 6-phosphate <=> D-Fructose 6-phosphate (R13199, EC 5.3.1.9). Catalysed by glucose-6-phosphate isomerase: GPI.
- D-Glucose 1-phosphate <=> D-Glucose 6-phosphate (R08639, EC 5.4.2.2). Catalysed by phosphoglucomutase: PGM1.
- D-Glucose 6-phosphate <=> D-Glucose. ATP + D-Glucose <=> ADP + D-Glucose 6-phosphate (R00299, EC 2.7.1.1). Catalysed by hexokinase: HK1 (104341308), HKDC1 (104343957), HK2 (104343979), HK3 (104348088).
- D-Glucono-1,5-lactone <=> D-Gluconic acid. D-Glucono-1,5-lactone + H2O <=> D-Gluconic acid (R01519, EC 3.1.1.17). Catalysed by gluconolactonase: 104341326, 104341394.
- D-Gluconic acid <=> 6-Phospho-D-gluconate. ATP + D-Gluconic acid <=> ADP + 6-Phospho-D-gluconate (R01737, EC 2.7.1.12). Catalysed by gluconokinase: IDNK (104342781).
- D-Glucose 6-phosphate <=> D-Glucose. D-Glucose 6-phosphate + H2O <=> D-Glucose + Orthophosphate (R00303, EC 3.1.3.9). Catalysed by glucose-6-phosphatase: G6PC2 (104344983), G6PC1 (104352761).
- D-Glucose 6-phosphate <=> D-Fructose 6-phosphate (R00771, EC 5.3.1.9). Catalysed by glucose-6-phosphate isomerase: GPI.
- D-Glucose 6-phosphate <=> 1D-myo-Inositol 3-phosphate (R07324, EC 5.5.1.4). Catalysed by myo-inositol-1-phosphate synthase: ISYNA1 (104345851).
- 1D-myo-Inositol 3-phosphate <=> myo-Inositol. 1D-myo-Inositol 3-phosphate + H2O <=> myo-Inositol + Orthophosphate (R01187, EC 3.1.3.25). Catalysed by myo-inositol-1(or 4)-monophosphatase: IMPA1 (104346044), IMPA2 (104350938).
- Starch <=> D-Glucose 1-phosphate. Starch + Orthophosphate <=> Amylose + D-Glucose 1-phosphate (R02111, EC 2.4.1.1). Catalysed by glycogen phosphorylase: PYGL (104340366), PYGB (104353692); glycogen debranching enzyme: AGL (104340356).
- Starch <=> Maltose + Dextrin. Starch <=> Dextrin + Maltose (R02112, EC 3.2.1.1). Catalysed by alpha-amylase: 104340035, 104350395.
- Maltodextrin <=> Maltose. Maltodextrin + H2O <=> Maltose (R11262, EC 3.2.1.1). Catalysed by alpha-amylase: 104340035, 104350395.
- Succinate <=> Succinyl-CoA. GTP + Succinate + CoA <=> GDP + Orthophosphate + Succinyl-CoA (R00432, EC 6.2.1.4). Catalysed by succinyl-CoA synthetase alpha subunit: SUCLG1 (104353189); succinyl-CoA synthetase beta subunit: SUCLG2 (104346670), SUCLA2 (104346890).
- Succinate <=> Succinyl-CoA. ITP + Succinate + CoA <=> IDP + Orthophosphate + Succinyl-CoA (R00727, EC 6.2.1.4). Catalysed by succinyl-CoA synthetase alpha subunit: SUCLG1; succinyl-CoA synthetase beta subunit: SUCLG2, SUCLA2.
- Succinate <=> Fumarate. Quinone + Succinate <=> Hydroquinone + Fumarate (R02164, EC 1.3.5.1). Catalysed by succinate dehydrogenase (ubiquinone) flavoprotein subunit: SDHA (104340413); succinate dehydrogenase (ubiquinone) iron-sulfur subunit: SDHB (104351107); succinate dehydrogenase (ubiquinone) cytochrome b560 subunit: SDHC (104345463); succinate dehydrogenase (ubiquinone) membrane anchor subunit: SDHD (104352780).
- L-Threonine <=> 2-Oxobutanoate. L-Threonine <=> 2-Oxobutanoate + Ammonia (R00996, EC 4.3.1.19). Catalysed by threonine dehydratase: 104348853.
- Fe-coproporphyrin III <=> Coproporphyrin III. Fe-coproporphyrin III + 2 H+ <=> Coproporphyrin III + Fe2+ (R11329, EC 4.99.1.9). Catalysed by protoporphyrin/coproporphyrin ferrochelatase: FECH.
- Aminofructose 6-phosphate <=> Iminoerythrose 4-phosphate. Aminofructose 6-phosphate + D-Ribose 5-phosphate <=> Iminoerythrose 4-phosphate + Sedoheptulose 7-phosphate (R06590, EC 2.2.1.1). Catalysed by transketolase: TKT.
- Cadaverine <=> 5-Aminopentanal. Cadaverine + H2O + Oxygen <=> 5-Aminopentanal + Ammonia + Hydrogen peroxide (R06740, EC 1.4.3.21). Catalysed by primary-amine oxidase: 104352708.
- AMP <=> ADP. ADP + H2O <=> AMP + Orthophosphate (R00122, EC 3.6.1.5). Catalysed by apyrase: ENTPD1, ENTPD8, ENTPD3.
- AMP <=> ADP. ATP + AMP <=> 2 ADP (R00127, EC 2.7.4.3). Catalysed by adenylate kinase: AK2 (104340939), AK7 (104343738), AK8 (104345183), AK4 (104346163), AK1 (104350569); adenylate kinase: AK6 (104349548); adenylate/nucleoside-diphosphate kinase: AK9.
- AMP <=> IMP. AMP + H2O <=> IMP + Ammonia (R00181, EC 3.5.4.6). Catalysed by AMP deaminase: AMPD1 (104345988), AMPD2 (104346054), AMPD3 (104352500).
- IMP <=> 1-(5'-Phosphoribosyl)-5-formamido-4-imidazolecarboxamide. IMP + H2O <=> 1-(5'-Phosphoribosyl)-5-formamido-4-imidazolecarboxamide (R01127, EC 3.5.4.10). Catalysed by phosphoribosylaminoimidazolecarboxamide formyltransferase / IMP cyclohydrolase: ATIC (104355074).
- IMP <=> Xanthosine 5'-phosphate. IMP + NAD+ + H2O <=> Xanthosine 5'-phosphate + NADH + H+ (R01130, EC 1.1.1.205). Catalysed by IMP dehydrogenase: IMPDH2 (104345697).
- Xanthosine 5'-phosphate <=> Xanthine. Xanthosine 5'-phosphate + Diphosphate <=> Xanthine + 5-Phospho-alpha-D-ribose 1-diphosphate (R02142, EC 2.4.2.8). Catalysed by hypoxanthine phosphoribosyltransferase: 104344120, HPRT1 (104346412).
- Xanthosine 5'-phosphate <=> Xanthosine. Xanthosine 5'-phosphate + H2O <=> Xanthosine + Orthophosphate (R02719, EC 3.1.3.5). Catalysed by 5'-nucleotidase: NT5C (104340207), NT5C1A (104341848), 104345579, NT5M (104347821), NT5C1B (104350151), NT5C2 (104355057); 5'-nucleotidase: NT5E (104340239).
- Xanthosine <=> Xanthine. Xanthosine + Orthophosphate <=> Xanthine + alpha-D-Ribose 1-phosphate (R02297, EC 2.4.2.1). Catalysed by purine-nucleoside phosphorylase: PNP (104344296).
- AMP <=> ADP. Nucleoside triphosphate + AMP <=> NDP + ADP (R00333, EC 2.7.4.10). Catalysed by nucleoside-triphosphate--adenylate kinase: AK3 (104350128).
- L-Asparagine <=> L-Aspartate. L-Asparagine + H2O <=> L-Aspartate + Ammonia (R00485, EC 3.5.1.1). Catalysed by L-asparaginase / beta-aspartyl-peptidase: ASRGL1 (104344105).
- Sulfate <=> Adenylyl sulfate. ATP + Sulfate <=> Diphosphate + Adenylyl sulfate (R00529, EC 2.7.7.4). Catalysed by 3'-phosphoadenosine 5'-phosphosulfate synthase: PAPSS1 (104346231), PAPSS2 (104346292).
- L-Asparagine <=> L-Aspartate. ATP + L-Aspartate + L-Glutamine + H2O <=> AMP + Diphosphate + L-Asparagine + L-Glutamate (R00578, EC 6.3.5.4). Catalysed by asparagine synthase (glutamine-hydrolysing): ASNS (104347964).
- N-Acetylornithine <=> L-Ornithine. N-Acetylornithine + H2O <=> Acetate + L-Ornithine (R00669, EC 3.5.1.14). Catalysed by aminoacylase: ACY1 (104346085).
- (S)-Lactate <=> Pyruvate. (S)-Lactate + NAD+ <=> Pyruvate + NADH + H+ (R00703, EC 1.1.1.27). Catalysed by L-lactate dehydrogenase: 104341218, LDHB (104342629).
- Ethanol <=> Acetaldehyde. Ethanol + NADP+ <=> Acetaldehyde + NADPH + H+ (R00746, EC 1.1.1.2). Catalysed by alcohol dehydrogenase (NADP+): AKR1A1 (104352683).
- Ethanol <=> Acetaldehyde. Ethanol + NAD+ <=> Acetaldehyde + NADH + H+ (R00754, EC 1.1.1.1). Catalysed by S-(hydroxymethyl)glutathione dehydrogenase / alcohol dehydrogenase: ADH5 (104344974); alcohol dehydrogenase 1/7: 104342752, 104342753.
- 5-Phosphoribosylamine <=> 5-Phospho-alpha-D-ribose 1-diphosphate. 5-Phosphoribosylamine + Diphosphate + L-Glutamate <=> L-Glutamine + 5-Phospho-alpha-D-ribose 1-diphosphate + H2O (R01072, EC 2.4.2.14). Catalysed by amidophosphoribosyltransferase: PPAT (104341136).
- L-Leucine <=> 4-Methyl-2-oxopentanoate. L-Leucine + 2-Oxoglutarate <=> 4-Methyl-2-oxopentanoate + L-Glutamate (R01090, EC 2.6.1.42). Catalysed by branched-chain amino acid aminotransferase: BCAT1.
- Butanoyl-CoA <=> Crotonoyl-CoA. Butanoyl-CoA + FAD <=> FADH2 + Crotonoyl-CoA (R01175, EC 1.3.3.6, 1.3.8.1, 1.3.8.7). Catalysed by acyl-CoA oxidase: ACOX3, ACOX1; butyryl-CoA dehydrogenase: ACADS (104352348); acyl-CoA dehydrogenase: ACADM (104341053); short-chain 2-methylacyl-CoA dehydrogenase: ACADSB (104351842).
- alpha-D-Glucose <=> beta-D-Glucose (R01602, EC 5.1.3.3). Catalysed by aldose 1-epimerase: GALM (104340084).
- beta-D-Glucose <=> beta-D-Glucose 6-phosphate. ATP + beta-D-Glucose <=> ADP + beta-D-Glucose 6-phosphate (R01600, EC 2.7.1.1). Catalysed by hexokinase: HK1, HKDC1, HK2, HK3.
- beta-D-Glucose <=> beta-D-Glucose 6-phosphate. beta-D-Glucose + ADP <=> beta-D-Glucose 6-phosphate + AMP (R09086, EC 2.7.1.147). Catalysed by ADP-dependent glucokinase: ADPGK (104352643).
- alpha-D-Glucose <=> alpha-D-Glucose 6-phosphate. ATP + alpha-D-Glucose <=> ADP + alpha-D-Glucose 6-phosphate (R01786, EC 2.7.1.1). Catalysed by hexokinase: HK1, HKDC1, HK2, HK3.
- (S)-3-Hydroxybutanoyl-CoA <=> Acetoacetyl-CoA. (S)-3-Hydroxybutanoyl-CoA + NAD+ <=> Acetoacetyl-CoA + NADH + H+ (R01975, EC 1.1.1.35). Catalysed by 3-hydroxyacyl-CoA dehydrogenase: HADH (104345728); enoyl-CoA hydratase / 3-hydroxyacyl-CoA dehydrogenase / 3,2-trans-enoyl-CoA isomerase: EHHADH (104342572).
- 2-Hexaprenyl-3-methyl-5-hydroxy-6-methoxy-1,4-benzoquinone <=> Ubiquinone-6. 2-Hexaprenyl-3-methyl-5-hydroxy-6-methoxy-1,4-benzoquinone + S-Adenosyl-L-methionine <=> Ubiquinone-6 + S-Adenosyl-L-homocysteine (R02175, EC 2.1.1.64). Catalysed by polyprenyldihydroxybenzoate methyltransferase / 3-demethylubiquinol 3-O-methyltransferase: COQ3.
- Bilirubin <=> Bilirubin beta-diglucuronide. 2 UDP-glucuronate + Bilirubin <=> 2 UDP + Bilirubin beta-diglucuronide (R02389, EC 2.4.1.17). Catalysed by glucuronosyltransferase: UGT2A2 (104345263), 104345904, 104345905, 104347211, 104347214, 104352703.
- Bilirubin beta-diglucuronide <=> D-Urobilinogen. Bilirubin beta-diglucuronide + 2 H2O + 3 Reduced acceptor <=> D-Urobilinogen + 2 D-Glucuronate + 3 Acceptor (R04979, EC 3.2.1.31). Catalysed by beta-glucuronidase: 104351502.
- Bilirubin <=> Biliverdin. Bilirubin + NAD+ <=> Biliverdin + NADH + H+ (R02391, EC 1.3.1.24). Catalysed by biliverdin reductase: BLVRA (104348874).
- Bilirubin <=> Biliverdin. Bilirubin + NADP+ <=> Biliverdin + NADPH + H+ (R02393, EC 1.3.1.24). Catalysed by biliverdin reductase: BLVRA.
- Long-chain acyl-CoA <=> Long-chain fatty acid. Long-chain acyl-CoA + H2O <=> Long-chain fatty acid + CoA (R09450, EC 3.1.2.2). Catalysed by acyl-coenzyme A thioesterase 1/2/4: 104340161, 104340187, 104354303.
- Long-chain acyl-CoA <=> Long-chain alcohol. Long-chain acyl-CoA + 2 NADPH + 2 H+ <=> Long-chain alcohol + 2 NADP+ + CoA (R10104, EC 1.2.1.84). Catalysed by alcohol-forming fatty acyl-CoA reductase: FAR1 (104340886).
- (S)-3-Hydroxybutanoyl-CoA <=> Crotonoyl-CoA. (S)-3-Hydroxybutanoyl-CoA <=> Crotonoyl-CoA + H2O (R03026, EC 4.2.1.17). Catalysed by enoyl-CoA hydratase / 3-hydroxyacyl-CoA dehydrogenase / 3,2-trans-enoyl-CoA isomerase: EHHADH.
- (S)-2-Methylbutanoyl-CoA <=> 2-Methylbut-2-enoyl-CoA. (S)-2-Methylbutanoyl-CoA + Acceptor <=> 2-Methylbut-2-enoyl-CoA + Reduced acceptor (R03172, EC 1.3.8.1, 1.3.8.5, 1.3.8.7). Catalysed by butyryl-CoA dehydrogenase: ACADS; acyl-CoA dehydrogenase: ACADM; short-chain 2-methylacyl-CoA dehydrogenase: ACADSB.
- Links (S)-2-Methylbutanoyl-CoA and CoA. (S)-2-Methylbutanoyl-CoA + Enzyme N6-(dihydrolipoyl)lysine <=> CoA + [Dihydrolipoyllysine-residue (2-methylpropanoyl)transferase] S-(2-methylbutanoyl)dihydrolipoyllysine (R03174, EC 2.3.1.168). Catalysed by 2-oxoisovalerate dehydrogenase E2 component (dihydrolipoyl transacylase): DBT (104343892).
- Calcidiol <=> Vitamin D3. Calcidiol + [Oxidized NADPH---hemoprotein reductase] + H2O <=> Vitamin D3 + [Reduced NADPH---hemoprotein reductase] + Oxygen (R03611, EC 1.14.14.24). Catalysed by vitamin D 25-hydroxylase: CYP2R1 (104342735).
- 5-Phosphoribosylamine <=> 5'-Phosphoribosylglycinamide. ATP + 5-Phosphoribosylamine + Glycine <=> ADP + Orthophosphate + 5'-Phosphoribosylglycinamide (R04144, EC 6.3.4.13). Catalysed by phosphoribosylamine--glycine ligase / phosphoribosylglycinamide formyltransferase / phosphoribosylformylglycinamidine cyclo-ligase: GART (104339807), 104348762.
- 5'-Phosphoribosylglycinamide <=> 5'-Phosphoribosyl-N-formylglycinamide. 10-Formyltetrahydrofolate + 5'-Phosphoribosylglycinamide <=> Tetrahydrofolate + 5'-Phosphoribosyl-N-formylglycinamide (R04325, EC 2.1.2.2). Catalysed by phosphoribosylamine--glycine ligase / phosphoribosylglycinamide formyltransferase / phosphoribosylformylglycinamidine cyclo-ligase: GART, 104348762.
- 2-(Formamido)-N1-(5'-phosphoribosyl)acetamidine <=> Aminoimidazole ribotide. ATP + 2-(Formamido)-N1-(5'-phosphoribosyl)acetamidine <=> ADP + Orthophosphate + Aminoimidazole ribotide (R04208, EC 6.3.3.1). Catalysed by phosphoribosylamine--glycine ligase / phosphoribosylglycinamide formyltransferase / phosphoribosylformylglycinamidine cyclo-ligase: GART, 104348762.
- 1-(5-Phospho-D-ribosyl)-5-amino-4-imidazolecarboxylate <=> Aminoimidazole ribotide. 1-(5-Phospho-D-ribosyl)-5-amino-4-imidazolecarboxylate <=> Aminoimidazole ribotide + CO2 (R04209, EC 4.1.1.21). Catalysed by phosphoribosylaminoimidazole carboxylase / phosphoribosylaminoimidazole-succinocarboxamide synthase: PAICS (104348101).
- 1-(5-Phospho-D-ribosyl)-5-amino-4-imidazolecarboxylate <=> 1-(5'-Phosphoribosyl)-5-amino-4-(N-succinocarboxamide)-imidazole. ATP + 1-(5-Phospho-D-ribosyl)-5-amino-4-imidazolecarboxylate + L-Aspartate <=> ADP + Orthophosphate + 1-(5'-Phosphoribosyl)-5-amino-4-(N-succinocarboxamide)-imidazole (R04591, EC 6.3.2.6). Catalysed by phosphoribosylaminoimidazole carboxylase / phosphoribosylaminoimidazole-succinocarboxamide synthase: PAICS.
- 1-(5'-Phosphoribosyl)-5-amino-4-(N-succinocarboxamide)-imidazole <=> 1-(5'-Phosphoribosyl)-5-amino-4-imidazolecarboxamide. 1-(5'-Phosphoribosyl)-5-amino-4-(N-succinocarboxamide)-imidazole <=> Fumarate + 1-(5'-Phosphoribosyl)-5-amino-4-imidazolecarboxamide (R04559, EC 4.3.2.2). Catalysed by adenylosuccinate lyase: ADSL (104353353).
- 1-(5'-Phosphoribosyl)-5-amino-4-imidazolecarboxamide <=> 1-(5'-Phosphoribosyl)-5-formamido-4-imidazolecarboxamide. 10-Formyltetrahydrofolate + 1-(5'-Phosphoribosyl)-5-amino-4-imidazolecarboxamide <=> Tetrahydrofolate + 1-(5'-Phosphoribosyl)-5-formamido-4-imidazolecarboxamide (R04560, EC 2.1.2.3). Catalysed by phosphoribosylaminoimidazolecarboxamide formyltransferase / IMP cyclohydrolase: ATIC.
- (2S,3S)-3-Hydroxy-2-methylbutanoyl-CoA <=> 2-Methylacetoacetyl-CoA. (2S,3S)-3-Hydroxy-2-methylbutanoyl-CoA + NAD+ <=> 2-Methylacetoacetyl-CoA + NADH + H+ (R04203, EC 1.1.1.35). Catalysed by 3-hydroxyacyl-CoA dehydrogenase: HADH; enoyl-CoA hydratase / 3-hydroxyacyl-CoA dehydrogenase / 3,2-trans-enoyl-CoA isomerase: EHHADH.
- (2S,3S)-3-Hydroxy-2-methylbutanoyl-CoA <=> 2-Methylbut-2-enoyl-CoA. (2S,3S)-3-Hydroxy-2-methylbutanoyl-CoA <=> 2-Methylbut-2-enoyl-CoA + H2O (R04204, EC 4.2.1.17). Catalysed by enoyl-CoA hydratase / 3-hydroxyacyl-CoA dehydrogenase / 3,2-trans-enoyl-CoA isomerase: EHHADH.
- 1,7-Dimethylxanthine <=> 5-Acetylamino-6-formylamino-3-methyluracil (R07940, EC 2.3.1.5). Catalysed by arylamine N-acetyltransferase: 104339725, 104340115, 104340225, 104340516.
- alpha-D-Glucose <=> alpha-D-Glucose 6-phosphate. alpha-D-Glucose + ADP <=> alpha-D-Glucose 6-phosphate + AMP (R09085, EC 2.7.1.147). Catalysed by ADP-dependent glucokinase: ADPGK.
- Very-long-chain (3R)-3-hydroxyacyl-CoA <=> Very-long-chain 3-oxoacyl-CoA. Very-long-chain (3R)-3-hydroxyacyl-CoA + NADP+ <=> Very-long-chain 3-oxoacyl-CoA + NADPH + H+ (R10826, EC 1.1.1.330). Catalysed by 17beta-estradiol 17-dehydrogenase / very-long-chain 3-oxoacyl-CoA reductase: HSD17B12 (104355071).
- Very-long-chain (3R)-3-hydroxyacyl-CoA <=> Very-long-chain trans-2,3-dehydroacyl-CoA. Very-long-chain (3R)-3-hydroxyacyl-CoA <=> Very-long-chain trans-2,3-dehydroacyl-CoA + H2O (R10827, EC 4.2.1.134). Catalysed by very-long-chain (3R)-3-hydroxyacyl-CoA dehydratase: HACD3 (104341215), HACD2 (104342129), HACD1 (104346814), HACD4 (104353718).
- Very-long-chain trans-2,3-dehydroacyl-CoA <=> Very-long-chain acyl-CoA. Very-long-chain acyl-CoA + NADP+ <=> Very-long-chain trans-2,3-dehydroacyl-CoA + NADPH + H+ (R10828, EC 1.3.1.93). Catalysed by very-long-chain enoyl-CoA reductase: TECR (104344721).
- UDP-glucose <=> D-Glucose 1-phosphate. UDP-glucose + H2O <=> UMP + D-Glucose 1-phosphate (R00287, EC 3.6.1.9). Catalysed by ectonucleotide pyrophosphatase/phosphodiesterase family member 1/3: ENPP3 (104340952), ENPP1 (104343639).
- UDP-glucose <=> D-Glucose 1-phosphate. UTP + D-Glucose 1-phosphate <=> Diphosphate + UDP-glucose (R00289, EC 2.7.7.9). Catalysed by UTP--glucose-1-phosphate uridylyltransferase: UGP2 (104347363).
- UDP-glucose <=> Amylose. UDP-glucose + Amylose <=> UDP + Amylose (R00292, EC 2.4.1.11). Catalysed by glycogen synthase: GYS2 (104342630); glycogenin: GYG1 (104341616), GYG2 (104343398).
- D-Fructose <=> D-Fructose 6-phosphate. ATP + D-Fructose <=> ADP + D-Fructose 6-phosphate (R00760, EC 2.7.1.1). Catalysed by hexokinase: HK1, HKDC1, HK2, HK3.
- Sucrose <=> D-Fructose. Sucrose + H2O <=> D-Fructose + D-Glucose (R00801, EC 3.2.1.20). Catalysed by alpha-glucosidase: 104347134; lysosomal alpha-glucosidase: 104343242; neutral alpha-glucosidase C: GANC (104348600).
- (S)-3-Methyl-2-oxopentanoic acid + Enzyme N6-(lipoyl)lysine <=> [Dihydrolipoyllysine-residue (2-methylpropanoyl)transferase] S-(2-methylbutanoyl)dihydrolipoyllysine + CO2 (R04225, EC 1.2.4.4). Catalysed by 2-oxoisovalerate dehydrogenase E1 component subunit beta: BCKDHB (104352513).
- Enzyme N6-(dihydrolipoyl)lysine + NAD+ <=> Enzyme N6-(lipoyl)lysine + NADH + H+ (R07618, EC 1.8.1.4). Catalysed by dihydrolipoyl dehydrogenase: DLD.

## Other genes on the map
- PDHX (104343736): pyruvate dehydrogenase protein X component, mitochondrial [K13997]
- BPNT2 (104344711): inositol monophosphatase 3 [K15759; EC 3.1.3.7]

## Modules complete in this genome
- C10-C20 isoprenoid biosynthesis, non-plant eukaryotes (M00367)
